A KEGG organism pathway
Organism: Bacteroides fragilis NCTC 9343 (Prokaryotes > Bacteria > Bacteroidota > Bacteroides)
Derived from the reference map by orthology, which does not show that the pathway is active here.

[Genes]
* BF9343_0172: putative tRNA (5-methylaminomethyl-2-thiouridylate)-methyltransferase [K00566; EC 2.8.1.13]
* BF9343_3675: putative tRNA methyltransferase [K00566; EC 2.8.1.13]
* trmU (BF9343_1277): putative tRNA (5-methylaminomethyl-2-thiouridylate)-methyltransferase [K00566; EC 2.8.1.13]
* BF9343_2482: putative molybdopterin biosynthesis-related protein [K21029; EC 2.7.7.80]
* BF9343_2476: putative thiamine biosynthesis-related protein [K03154]

[Compounds on the reference map, across all species]
S-Adenosyl-L-methionine; L-Alanine; GTP; L-Cysteine; Thiamine; tRNA uridine; O-Acetyl-L-serine; Molybdopterin; tRNA containing 2-thiouridine; Molybdoenzyme molybdenum cofactor; Precursor Z

Name of this pathway: Sulfur relay system - Bacteroides fragilis NCTC 9343
KEGG pathway bfs04122
Class: Genetic Information Processing > Folding, sorting and degradation

Ubiquitin and ubiquitin-like proteins (Ubls) are signalling messengers that control many cellular functions, such as cell proliferation, apoptosis, and DNA repair. It is suggested that Ub-protein modification evolved from prokaryotic sulfurtransfer systems. Molybdenum cofactor (Moco) and thiamin are sulfur-containing cofactors whose biosynthesis includes a key sulfur transfer step that uses unique sulfur carrier proteins, MoaD and ThiS. Ubiquitin, MoaD, and ThiS are all structurally related proteins whose C-termini are activated through adenylation by homologous E1-like enzymes. s2T biosynthesis may share similar chemistry with Moco and thiamin synthesis. In Saccharomyces cerevisiae, Urm1 and Uba4 function as part of a ubl protein conjugation system, though they have sequence homology to bacterial sulfur-transfer enzymes and the ability to function in sulfur transfer.

[Related pathways]
* Cysteine and methionine metabolism; Thiamine metabolism; Folate biosynthesis
